Pathway: Aminoacyl-tRNA biosynthesis - Brucella suis bv. 2 Bs143CITA
KEGG pathway bsui00970
Organism: Brucella suis bv. 2 Bs143CITA (Prokaryotes > Bacteria > Alphaproteobacteria > Brucella)
Genes are placed on KEGG's reference pathway by orthology. The organism may not use every step.
Class: Genetic Information Processing > Translation

## Reactions
L-Tyrosine => L-Tyrosyl-tRNA(Tyr). ATP + L-Tyrosine + tRNA(Tyr) <=> AMP + Diphosphate + L-Tyrosyl-tRNA(Tyr) (R02918, EC 6.1.1.1). Catalysed by tyrosyl-tRNA synthetase: tyrS (BSSP1_I0777).
L-Alanine => L-Alanyl-tRNA. ATP + L-Alanine + tRNA(Ala) <=> AMP + Diphosphate + L-Alanyl-tRNA (R03038, EC 6.1.1.7). Catalysed by alanyl-tRNA synthetase: BSSP1_I0498.
L-Arginine => L-Arginyl-tRNA(Arg). ATP + L-Arginine + tRNA(Arg) <=> AMP + Diphosphate + L-Arginyl-tRNA(Arg) (R03646, EC 6.1.1.19). Catalysed by arginyl-tRNA synthetase: BSSP1_I0831.
L-Asparaginyl-tRNA(Asn) => L-Aspartyl-tRNA(Asn). L-Asparaginyl-tRNA(Asn) + L-Glutamate + Orthophosphate + ADP <=> L-Aspartyl-tRNA(Asn) + L-Glutamine + ATP + H2O (R04212, EC 6.3.5.6). Catalysed by aspartyl-tRNA(Asn)/glutamyl-tRNA(Gln) amidotransferase subunit A: BSSP1_I1135, gatA (BSSP1_II0551), gatA (BSSP1_II0963); aspartyl-tRNA(Asn)/glutamyl-tRNA(Gln) amidotransferase subunit B: BSSP1_I0806; aspartyl-tRNA(Asn)/glutamyl-tRNA(Gln) amidotransferase subunit C: gatC (BSSP1_II0552).
L-Cysteine => L-Cysteinyl-tRNA(Cys). ATP + L-Cysteine + tRNA(Cys) <=> AMP + Diphosphate + L-Cysteinyl-tRNA(Cys) (R03650, EC 6.1.1.16). Catalysed by cysteinyl-tRNA synthetase: cysS (BSSP1_I1031).
Glutaminyl-tRNA => L-Glutamyl-tRNA(Gln). Glutaminyl-tRNA + L-Glutamate + Orthophosphate + ADP <=> L-Glutamyl-tRNA(Gln) + L-Glutamine + ATP + H2O (R03905, EC 6.3.5.7). Catalysed by aspartyl-tRNA(Asn)/glutamyl-tRNA(Gln) amidotransferase subunit A: BSSP1_I1135, gatA; aspartyl-tRNA(Asn)/glutamyl-tRNA(Gln) amidotransferase subunit B: BSSP1_I0806; aspartyl-tRNA(Asn)/glutamyl-tRNA(Gln) amidotransferase subunit C: gatC.
Glycine => Glycyl-tRNA(Gly). ATP + Glycine + tRNA(Gly) <=> AMP + Diphosphate + Glycyl-tRNA(Gly) (R03654, EC 6.1.1.14). Catalysed by glycyl-tRNA synthetase alpha chain: glyQ (BSSP1_I1300); glycyl-tRNA synthetase beta chain: glyS (BSSP1_I1298).
L-Histidine => L-Histidyl-tRNA(His). ATP + L-Histidine + tRNA(His) <=> AMP + Diphosphate + L-Histidyl-tRNA(His) (R03655, EC 6.1.1.21). Catalysed by histidyl-tRNA synthetase: hisS (BSSP1_II0148).
L-Isoleucine => L-Isoleucyl-tRNA(Ile). ATP + L-Isoleucine + tRNA(Ile) <=> AMP + Diphosphate + L-Isoleucyl-tRNA(Ile) (R03656, EC 6.1.1.5). Catalysed by isoleucyl-tRNA synthetase: ileS (BSSP1_II0161).
L-Leucine => L-Leucyl-tRNA. ATP + L-Leucine + tRNA(Leu) <=> AMP + Diphosphate + L-Leucyl-tRNA (R03657, EC 6.1.1.4). Catalysed by leucyl-tRNA synthetase: BSSP1_II1245.
L-Lysine => L-Lysyl-tRNA. ATP + L-Lysine + tRNA(Lys) <=> AMP + Diphosphate + L-Lysyl-tRNA (R03658, EC 6.1.1.6). Catalysed by lysyl-tRNA synthetase, class I: BSSP1_II0731.
L-Methionine => L-Methionyl-tRNA. ATP + L-Methionine + tRNA(Met) <=> AMP + Diphosphate + L-Methionyl-tRNA (R03659, EC 6.1.1.10). Catalysed by methionyl-tRNA synthetase: metG (BSSP1_I0707).
L-Methionyl-tRNA + 10-Formyltetrahydrofolate <=> Tetrahydrofolate + N-Formylmethionyl-tRNA (R03940, EC 2.1.2.9). Catalysed by methionyl-tRNA formyltransferase: fmt (BSSP1_II0989).
L-Phenylalanine => L-Phenylalanyl-tRNA(Phe). ATP + L-Phenylalanine + tRNA(Phe) <=> AMP + Diphosphate + L-Phenylalanyl-tRNA(Phe) (R03660, EC 6.1.1.20). Catalysed by phenylalanyl-tRNA synthetase alpha chain: BSSP1_I1921; phenylalanyl-tRNA synthetase beta chain: pheT (BSSP1_I1922).
L-Proline => L-Prolyl-tRNA(Pro). ATP + L-Proline + tRNA(Pro) <=> AMP + Diphosphate + L-Prolyl-tRNA(Pro) (R03661, EC 6.1.1.15). Catalysed by prolyl-tRNA synthetase: proS (BSSP1_I0883).
L-Serine => L-Seryl-tRNA(Ser). ATP + L-Serine + tRNA(Ser) <=> AMP + Diphosphate + L-Seryl-tRNA(Ser) (R03662, EC 6.1.1.11). Catalysed by seryl-tRNA synthetase: serS (BSSP1_I0823).
L-Threonine => L-Threonyl-tRNA(Thr). ATP + L-Threonine + tRNA(Thr) <=> AMP + Diphosphate + L-Threonyl-tRNA(Thr) (R03663, EC 6.1.1.3). Catalysed by threonyl-tRNA synthetase: thrS (BSSP1_I0629).
L-Tryptophan => L-Tryptophanyl-tRNA(Trp). ATP + L-Tryptophan + tRNA(Trp) <=> AMP + Diphosphate + L-Tryptophanyl-tRNA(Trp) (R03664, EC 6.1.1.2). Catalysed by tryptophanyl-tRNA synthetase: trpS (BSSP1_I0139).
L-Valine => L-Valyl-tRNA(Val). ATP + L-Valine + tRNA(Val) <=> AMP + Diphosphate + L-Valyl-tRNA(Val) (R03665, EC 6.1.1.9). Catalysed by valyl-tRNA synthetase: valS (BSSP1_I0756).
L-Aspartate => L-Aspartyl-tRNA(Asp). tRNA(Asp) + L-Aspartate + ATP <=> L-Aspartyl-tRNA(Asp) + Diphosphate + AMP (R05577, EC 6.1.1.12). Catalysed by aspartyl-tRNA synthetase: BSSP1_I0953.
L-Glutamate => L-Glutamyl-tRNA(Glu). tRNA(Glu) + L-Glutamate + ATP <=> L-Glutamyl-tRNA(Glu) + Diphosphate + AMP (R05578, EC 6.1.1.17). Catalysed by glutamyl-tRNA synthetase: gltX-2 (BSSP1_I0552), gltX (BSSP1_I0687).
L-Serine => L-Seryl-tRNA(Sec). ATP + L-Serine + tRNA(Sec) <=> AMP + Diphosphate + L-Seryl-tRNA(Sec) (R08218, EC 6.1.1.11). Catalysed by seryl-tRNA synthetase: serS.

## Other genes on the map
BSSP1_I0018: tRNA-Ala [K14218]
BSSP1_I1662: tRNA-Ala [K14218]
BSSP1_I1792: tRNA-Ala [K14218]
BSSP1_II1080: tRNA-Ala [K14218]
BSSP1_II1305: tRNA-Ala [K14218]
BSSP1_I0292: tRNA-Arg [K14219]
BSSP1_I0739: tRNA-Arg [K14219]
BSSP1_I0981: tRNA-Arg [K14219]
BSSP1_I1838: tRNA-Arg [K14219]
BSSP1_II0581: tRNA-Asn [K14220]
BSSP1_I0904: tRNA-Asp [K14221]
BSSP1_II0284: tRNA-Asp [K14221]
BSSP1_II0574: tRNA-Cys [K14222]
BSSP1_I1191: tRNA-Gln [K14223]
BSSP1_I1638: tRNA-Gln [K14223]
BSSP1_I0416: tRNA-Glu [K14224]
BSSP1_II1095: tRNA-Glu [K14224]
BSSP1_I0444: tRNA-Gly [K14225]
BSSP1_I0737: tRNA-Gly [K14225]
BSSP1_II0841: tRNA-Gly [K14225]
BSSP1_II0974: tRNA-Gly [K14225]
BSSP1_I1622: tRNA-His [K14226]
BSSP1_I1663: tRNA-Ile [K14227]
BSSP1_II1081: tRNA-Ile [K14227]
BSSP1_II1306: tRNA-Ile [K14227]
BSSP1_I0615: tRNA-Leu [K14228]
BSSP1_I0620: tRNA-Leu [K14228]
BSSP1_I0651: tRNA-Leu [K14228]
BSSP1_I0808: tRNA-Leu [K14228]
BSSP1_I1750: tRNA-Leu [K14228]
BSSP1_II1007: tRNA-Leu [K14228]
BSSP1_I1357: tRNA-Lys [K14229]
BSSP1_II0542: tRNA-Lys [K14229]
BSSP1_I1493: tRNA-Met [K14230]
BSSP1_I1620: tRNA-Met [K14230]
BSSP1_I1658: tRNA-Met [K14230]
BSSP1_II1076: tRNA-Met [K14230]
BSSP1_II1301: tRNA-Met [K14230]
BSSP1_I0267: tRNA-Phe [K14231]
BSSP1_I0193: tRNA-Pro [K14232]
BSSP1_I0926: tRNA-Pro [K14232]
BSSP1_I0983: tRNA-Pro [K14232]
BSSP1_I1070: tRNA-Ser [K14233]
BSSP1_II0514: tRNA-Ser [K14233]
BSSP1_II1027: tRNA-Ser [K14233]
BSSP1_II1292: tRNA-Ser [K14233]
BSSP1_I0277: tRNA-Thr [K14234]
BSSP1_I0766: tRNA-Thr [K14234]
BSSP1_II0776: tRNA-Thr [K14234]
BSSP1_I0447: tRNA-Trp [K14235]
BSSP1_I0443: tRNA-Tyr [K14236]
BSSP1_I0740: tRNA-Val [K14237]
BSSP1_I0906: tRNA-Val [K14237]
BSSP1_II0011: tRNA-Val [K14237]
